guanosine deoxyribonucleotides de novo biosynthesis I in an organism or community that the file does not name
Subsystem of GCA_000018045.1 (dienerlab/2026_strain_course), a genome-scale metabolic model of an organism or community that the file does not name. It holds 17 reactions and 6 genes.

1. ATP:2'-deoxy-5-hydroxymethylcytidine-5'-diphosphate phosphotransferase (rxn00107_c0), EC 2.7.4.6
   ATP + 2'-Deoxy-5-hydroxymethylcytidine-5'-diphosphate ⇌ ADP + 2'-Deoxy-5-hydroxymethylcytidine-5'-triphosphate  (cytosol)
   Genes: CP000822_1_221 or CP000822_1_2217
   KEGG R00139; MetaNetX MNXR106405

2. ATP:UDP phosphotransferase (rxn00117_c0), EC 2.7.4.6
   ATP + UDP ⇌ ADP + UTP  (cytosol)
   Genes: CP000822_1_221 or CP000822_1_2217
   KEGG R00156; MetaNetX MNXR101935

3. ATP:GDP phosphotransferase (rxn00237_c0), EC 2.7.4.6
   ATP + GDP ⇌ ADP + GTP  (cytosol)
   Genes: CP000822_1_221 or CP000822_1_2217
   KEGG R00330; MetaNetX MNXR96119

4. ATP:nucleoside-diphosphate phosphotransferase (rxn00238_c0), EC 2.7.4.6
   ATP + NDP ⇌ ADP + NTP  (cytosol)
   Genes: CP000822_1_221 or CP000822_1_2217
   KEGG R00331; MetaNetX MNXR106478

5. ATP:CDP phosphotransferase (rxn00409_c0), EC 2.7.4.6
   ATP + CDP ⇌ ADP + CTP  (cytosol)
   Genes: CP000822_1_221 or CP000822_1_2217
   KEGG R00570; MetaNetX MNXR101936

6. ATP:IDP phosphotransferase (rxn00515_c0), EC 2.7.4.6
   ATP + IDP ⇌ ADP + ITP  (cytosol)
   Genes: CP000822_1_221 or CP000822_1_2217
   KEGG R00722; MetaNetX MNXR101941

7. ATP:dTDP phosphotransferase (rxn01512_c0), EC 2.7.4.6
   ATP + dTDP ⇌ ADP + TTP  (cytosol)
   Genes: CP000822_1_221 or CP000822_1_2217
   KEGG R02093; MetaNetX MNXR101937

8. ATP:dIDP phosphotransferase (rxn02517_c0), EC 2.7.4.6
   ATP + dIDP ⇌ ADP + dITP  (cytosol)
   Genes: CP000822_1_221 or CP000822_1_2217
   KEGG R03530; MetaNetX MNXR101934

9. ATP:dADP phosphotransferase (rxn00839_c0), EC 2.7.4.6
   ATP + dADP ⇌ ADP + dATP  (cytosol)
   Genes: CP000822_1_221 or CP000822_1_2217
   KEGG R01137; MetaNetX MNXR101940

10. ATP:dGDP phosphotransferase (rxn01353_c0), EC 2.7.4.6
   ATP + dGDP ⇌ ADP + dGTP  (cytosol)
   Genes: CP000822_1_221 or CP000822_1_2217
   KEGG R01857; MetaNetX MNXR96118

11. ATP:dCDP phosphotransferase (rxn01673_c0), EC 2.7.4.6
   ATP + dCDP ⇌ ADP + dCTP  (cytosol)
   Genes: CP000822_1_221 or CP000822_1_2217
   KEGG R02326; MetaNetX MNXR101939

12. ATP:dUDP phosphotransferase (rxn01678_c0), EC 2.7.4.6
   ATP + dUDP ⇌ ADP + dUTP  (cytosol)
   Genes: CP000822_1_221 or CP000822_1_2217
   KEGG R02331; MetaNetX MNXR101938

13. 2'-Deoxyadenosine 5'-diphosphate:oxidized-thioredoxin 2'-oxidoreductase (rxn05231_c0), EC 1.17.4.1
   ADP + trdrd → H2O + dADP + trdox  (cytosol)
   Genes: (CP000822_1_3352 or CP000822_1_454) and (CP000822_1_3353 or CP000822_1_453)
   KEGG R02017; MetaNetX MNXR104060

14. 2'-Deoxyribonucleoside diphosphate:oxidized-thioredoxin 2'-oxidoreductase (rxn06641_c0), EC 1.17.4.1
   H2O + trdox + 2'-Deoxyribonucleoside diphosphate ⇌ trdrd + Ribonucleoside diphosphate  (cytosol)
   Genes: (CP000822_1_3352 or CP000822_1_454) and (CP000822_1_3353 or CP000822_1_453)
   KEGG R04294; MetaNetX MNXR108790

15. 2'-Deoxyguanosine 5'-diphosphate:oxidized-thioredoxin 2'-oxidoreductase (rxn05233_c0), EC 1.17.4.1
   GDP + trdrd → H2O + dGDP + trdox  (cytosol)
   Genes: (CP000822_1_3352 or CP000822_1_454) and (CP000822_1_3353 or CP000822_1_453)
   KEGG R02019; MetaNetX MNXR104062

16. 2'-Deoxyuridine 5'-diphosphate:oxidized-thioredoxin 2'-oxidoreductase (rxn06075_c0), EC 1.17.4.1
   UDP + trdrd → H2O + dUDP + trdox  (cytosol)
   Genes: (CP000822_1_3352 or CP000822_1_454) and (CP000822_1_3353 or CP000822_1_453)
   KEGG R02018; MetaNetX MNXR104066

17. 2'-Deoxycytidine diphosphate:oxidized-thioredoxin 2'-oxidoreductase (rxn06076_c0), EC 1.17.4.1
   CDP + trdrd → H2O + dCDP + trdox  (cytosol)
   Genes: (CP000822_1_3352 or CP000822_1_454) and (CP000822_1_3353 or CP000822_1_453)
   KEGG R02024; MetaNetX MNXR104064